bin_26_operams (gzampieri/coco_paper): Oxidative Phosphorylation
Organism: an organism or community that the file does not name
26 reactions and 13 genes.
The model file names no subsystems; reactions are grouped by the subsystem or pathway that their identifiers have in BiGG, VMH, KEGG or MetaCyc, so a group may be only a fragment of its pathway.

1. Calcium transport via ABC system, EC 3.6.3.8
   ATP [cytosol] + H2O [cytosol] + Calcium [extracellular space] -> ADP [cytosol] + Calcium [cytosol] + H+ [cytosol] + Phosphate [cytosol]
   Genes: bin_26_operams__8_71

2. Formate dehydrogenase (quinone-8: 2 protons), EC 1.2.2.1
   Formate [cytosol] + 3 H+ [cytosol] + Ubiquinone-8 [cytosol] -> CO2 [cytosol] + Ubiquinol-8 [cytosol] + 2 H+ [extracellular space]
   Genes: bin_26_operams__9_37

3. Formate Dehydrogenase (menaquinone-8: 2 protons), EC 1.2.2.1
   Formate [cytosol] + 3 H+ [cytosol] + Menaquinone 8 [cytosol] -> CO2 [cytosol] + Menaquinol 8 [cytosol] + 2 H+ [extracellular space]
   Genes: bin_26_operams__9_37

4. Glucose dehydrogenase (ubiquinone-8 as acceptor) (periplasm)
   Ubiquinone-8 [cytosol] + D-Glucose [periplasm] + H2O [periplasm] -> Ubiquinol-8 [cytosol] + D-Gluconate [periplasm] + H+ [periplasm]
   Genes: bin_26_operams__9_52

5. Hydrogenase (ubiquinone-8: 2 protons)
   2 H+ [cytosol] + H2 [cytosol] + Ubiquinone-8 [cytosol] -> Ubiquinol-8 [cytosol] + 2 H+ [extracellular space]
   Genes: bin_26_operams__2_34 and bin_26_operams__5_85

6. Hydrogenase (ubiquinone-8: 2 protons) (periplasm)
   2 H+ [cytosol] + H2 [cytosol] + Ubiquinone-8 [cytosol] -> Ubiquinol-8 [cytosol] + 2 H+ [periplasm]
   Genes: bin_26_operams__5_85 or bin_26_operams__5_88 or (bin_26_operams__2_34 and bin_26_operams__5_85)

7. Hydrogenase (menaquinone8: 2 protons) (periplasm)
   2 H+ [cytosol] + H2 [cytosol] + Menaquinone 8 [cytosol] -> Menaquinol 8 [cytosol] + 2 H+ [periplasm]
   Genes: bin_26_operams__5_88

8. L-Lactate dehydrogenase (ubiquinone), EC 1.1.2.3
   L-Lactate + Ubiquinone-8 -> Pyruvate + Ubiquinol-8  (cytosol)
   Genes: bin_26_operams__1_333 or bin_26_operams__6_58

9. L-Lactate dehydrogenase (menaquinone), EC 1.1.2.3
   L-Lactate + Menaquinone 8 -> Menaquinol 8 + Pyruvate  (cytosol)
   Genes: bin_26_operams__1_333 or bin_26_operams__6_58

10. NADH dehydrogenase (menaquinone-8 & 0 protons)
   H+ + Menaquinone 8 + Nicotinamide adenine dinucleotide - reduced -> Menaquinol 8 + Nicotinamide adenine dinucleotide  (cytosol)
   Genes: bin_26_operams__5_85

11. NADH dehydrogenase (ubiquinone-8 )
   H+ + Nicotinamide adenine dinucleotide - reduced + Ubiquinone-8 -> Nicotinamide adenine dinucleotide + Ubiquinol-8  (cytosol)
   Genes: bin_26_operams__5_85

12. NADPH Quinone Reductase (Ubiquinone-8)
   H+ + Nicotinamide adenine dinucleotide phosphate - reduced + Ubiquinone-8 -> Nicotinamide adenine dinucleotide phosphate + Ubiquinol-8  (cytosol)
   Genes: bin_26_operams__12_21

13. NADPH Quinone Reductase (Menaquinone-8)
   H+ + Menaquinone 8 + Nicotinamide adenine dinucleotide phosphate - reduced -> Menaquinol 8 + Nicotinamide adenine dinucleotide phosphate  (cytosol)
   Genes: bin_26_operams__12_21

14. Nitrite Reductase (NADH), EC 1.7.1.4
   5 H+ + 3 Nicotinamide adenine dinucleotide - reduced + Nitrite -> 2 H2O + 3 Nicotinamide adenine dinucleotide + Ammonium  (cytosol)
   Genes: bin_26_operams__5_30

15. Succinate dehyrdogenase
   Flavin adenine dinucleotide reduced + Ubiquinone-8 -> Flavin adenine dinucleotide oxidized + Ubiquinol-8  (cytosol)
   Genes: bin_26_operams__6_56 and bin_26_operams__6_57

16. Thioredoxin reductase (NADPH), EC 1.8.1.9
   H+ + Nicotinamide adenine dinucleotide phosphate - reduced + Oxidized thioredoxin -> Nicotinamide adenine dinucleotide phosphate + Reduced thioredoxin  (cytosol)
   Genes: bin_26_operams__3_165

17. ATP synthase (four protons for one ATP) (periplasm), EC 3.6.3.14
   ADP [cytosol] + Phosphate [cytosol] + 4 H+ [periplasm] -> ATP [cytosol] + 3 H+ [cytosol] + H2O [cytosol]

18. Cytochrome oxidase bd (plastocianine-8  2 protons) (periplasm)
   0.5 O2 + Plastoquinol -> H2O + Plastoquinone  (periplasm)

19. NAD(P)H dehydrogenase (plastoquinone-8 & 3 protons) (periplasm)
   4 H+ [cytosol] + Nicotinamide adenine dinucleotide phosphate - reduced [cytosol] + Plastoquinone [periplasm] -> Nicotinamide adenine dinucleotide phosphate [cytosol] + 3 H+ [periplasm] + Plastoquinol [periplasm]
   Genes: bin_26_operams__5_85

20. NAD(P)H dehydrogenase (plastoquinone-8 & 3 protons) (periplasm)
   4 H+ [cytosol] + Nicotinamide adenine dinucleotide - reduced [cytosol] + Plastoquinone [periplasm] -> Nicotinamide adenine dinucleotide [cytosol] + 3 H+ [periplasm] + Plastoquinol [periplasm]
   Genes: bin_26_operams__5_85

21. Fumarate reductase
   Fumarate + Ubiquinol-8 -> Ubiquinone-8 + Succinate  (cytosol)
   Genes: bin_26_operams__6_57

22. Succinate dehydrogenase (irreversible)
   Ubiquinone-8 + Succinate -> Fumarate + Ubiquinol-8  (cytosol)
   Genes: bin_26_operams__6_56 or bin_26_operams__6_57 or (bin_26_operams__6_56 and bin_26_operams__6_57)

23. Hydrogenase (Demethylmenaquinone-8: 2 protons) (periplasm), EC 1.18.99.1
   2-Demethylmenaquinone 8 [cytosol] + 2 H+ [cytosol] + H2 [cytosol] -> 2-Demethylmenaquinol 8 [cytosol] + 2 H+ [periplasm]
   Genes: bin_26_operams__5_88

24. Tetrathionate Dehydrogenase Demethylmenaquinol 8 periplasm
   2-Demethylmenaquinol 8 [cytosol] + Tetrathionate [periplasm] -> 2-Demethylmenaquinone 8 [cytosol] + 2 H+ [periplasm] + 2 Thiosulfate [periplasm]

25. NADH dehydrogenase (demethylmenaquinone-8 & 0 protons)
   2-Demethylmenaquinone 8 + H+ + Nicotinamide adenine dinucleotide - reduced -> 2-Demethylmenaquinol 8 + Nicotinamide adenine dinucleotide  (cytosol)
   Genes: bin_26_operams__5_85

26. NADPH Quinone Reductase (2-Demethylmenaquinone-8)
   2-Demethylmenaquinone 8 + H+ + Nicotinamide adenine dinucleotide phosphate - reduced -> 2-Demethylmenaquinol 8 + Nicotinamide adenine dinucleotide phosphate  (cytosol)
   Genes: bin_26_operams__12_21

Genes: bin_26_operams__8_71, bin_26_operams__9_37, bin_26_operams__6_57, bin_26_operams__9_52, bin_26_operams__2_34, bin_26_operams__5_85, bin_26_operams__5_88, bin_26_operams__1_333, bin_26_operams__6_58, bin_26_operams__12_21, bin_26_operams__5_30, bin_26_operams__6_56, bin_26_operams__3_165